A KEGG organism pathway
Organism: Thermoanaerobacter sp. RKWS2 (Prokaryotes > Bacteria > Clostridia > Thermoanaerobacter)
Projected from a reference pathway through KEGG orthologs, so not all of it need apply to this organism.
Only part of this genome's gene assignments is listed here.

Reaction sequence 1 (genes listed for only part of it)
1. GTP => Formamidopyrimidine nucleoside triphosphate. GTP + H2O <=> Formamidopyrimidine nucleoside triphosphate (R00428, EC 3.5.4.16). Catalysed by GTP cyclohydrolase IA: folE (OEI98_002534).
2. Formamidopyrimidine nucleoside triphosphate => 2,5-Diaminopyrimidine nucleoside triphosphate. Formamidopyrimidine nucleoside triphosphate + H2O <=> 2,5-Diaminopyrimidine nucleoside triphosphate + Formate (R05046, EC 3.5.4.16). Catalysed by GTP cyclohydrolase IA: folE.
3. 2,5-Diaminopyrimidine nucleoside triphosphate <=> 2,5-Diamino-6-(5'-triphosphoryl-3',4'-trihydroxy-2'-oxopentyl)-amino-4-oxopyrimidine (R05048, EC 3.5.4.16). Catalysed by GTP cyclohydrolase IA: folE.
4. 2,5-Diamino-6-(5'-triphosphoryl-3',4'-trihydroxy-2'-oxopentyl)-amino-4-oxopyrimidine => 7,8-Dihydroneopterin 3'-triphosphate. 7,8-Dihydroneopterin 3'-triphosphate + H2O <=> 2,5-Diamino-6-(5'-triphosphoryl-3',4'-trihydroxy-2'-oxopentyl)-amino-4-oxopyrimidine (R04639, EC 3.5.4.16). Catalysed by GTP cyclohydrolase IA: folE.
5. 7,8-Dihydroneopterin 3'-triphosphate => 6-Carboxy-5,6,7,8-tetrahydropterin. 7,8-Dihydroneopterin 3'-triphosphate + H2O <=> 6-Carboxy-5,6,7,8-tetrahydropterin + Acetaldehyde + Triphosphate (R09959, EC 4.1.2.50). Catalysed by 6-pyruvoyltetrahydropterin/6-carboxytetrahydropterin synthase: queD (OEI98_002531).
6. 6-Carboxy-5,6,7,8-tetrahydropterin => 7-Carboxy-7-carbaguanine. Reaction R10002.
7. 7-Carboxy-7-carbaguanine => 7-Cyano-7-carbaguanine. Reaction R09978.
8. 7-Cyano-7-carbaguanine => 7-Aminomethyl-7-carbaguanine. 7-Aminomethyl-7-carbaguanine + 2 NADP+ <=> 7-Cyano-7-carbaguanine + 2 NADPH + 2 H+ (R07605, EC 1.7.1.13). Catalysed by 7-cyano-7-deazaguanine reductase: queF (OEI98_001002).

Further reactions
* 6-(Hydroxymethyl)-7,8-dihydropterin => Dihydropteroate. 6-(Hydroxymethyl)-7,8-dihydropterin + 4-Aminobenzoate <=> Dihydropteroate + H2O (R03066, EC 2.5.1.15). Catalysed by dihydropteroate synthase: folP (OEI98_002533).
* 6-Hydroxymethyl-7,8-dihydropterin diphosphate => Dihydropteroate. 6-Hydroxymethyl-7,8-dihydropterin diphosphate + 4-Aminobenzoate <=> Diphosphate + Dihydropteroate (R03067, EC 2.5.1.15). Catalysed by dihydropteroate synthase: folP.
* 7,8-Dihydroneopterin 3'-triphosphate => 6-Pyruvoyltetrahydropterin. 7,8-Dihydroneopterin 3'-triphosphate <=> 6-Pyruvoyltetrahydropterin + Triphosphate (R04286, EC 4.2.3.12). Catalysed by 6-pyruvoyltetrahydropterin/6-carboxytetrahydropterin synthase: queD.

This pathway is Folate biosynthesis - Thermoanaerobacter sp. RKWS2.
KEGG pathway thez00790
Class: Metabolism > Metabolism of cofactors and vitamins
